One subsystem of AGORA 1.03 Bifidobacterium bifidum BGN4, a genome-scale metabolic model of Bifidobacterium bifidum BGN4: 4 reactions and 6 genes.

- 5-amino-1-(5-phospho-D-ribosyl)imidazole-4-carboxylate + H+ => 5-amino-1-(5-phospho-D-ribosyl)imidazole + CO2 in the cytosol. 5aizc decarboxylase, encoded by 484020.6.peg.1330 or 484020.6.peg.1331.
- Adenosine + H2O => Adenine + D-ribose in the cytosol. adenosine hydrolase (EC 3.2.2.1, 3.2.2.7, 3.2.2.8), encoded by 484020.6.peg.436.
- H2O + IMP => Inosine + phosphate in the cytosol. 5-Nucleotidase (IMP) (EC 3.1.3.5, 3.1.3.99), encoded by 484020.6.peg.1507.
- 5-Phospho-alpha-D-ribose 1-diphosphate + Xanthine => Diphosphate + Xanthosine 5-phosphate in the cytosol. xanthine phosphoribosyltransferase (EC 2.4.2.22, 2.4.2.8), encoded by 484020.6.peg.1442 or 484020.6.peg.806.

Subsystem: Purine catabolism